Reactions with no subsystem in Sphingobium japonicum (strain NBRC 101211 / UT26S) (part 1 of 6)
Subsystem of Path2Models BMID000000140570, a genome-scale metabolic model of Sphingobium japonicum (strain NBRC 101211 / UT26S). It holds 869 reactions and 783 genes.

reaction | equation | compartment | EC | gene rule | PMID
R05062 | prop-2-ynal + pyrroloquinoline quinol(3-) ⇌ prop-2-yn-1-ol + pyrroloquinoline quinone | intracellular | 1.1.2.8, 1.1.99.8 | SJA_C1_02010 or SJA_C1_02070 or SJA_C2_04000 or SJA_C2_05730 | -
Cystathionine L-homocysteine-lyase (deaminating) | H2O + cystathionine ⇌ homocysteine zwitterion + NH4(+) + pyruvate | intracellular | 4.4.1.8 | SJA_C1_06890 | -
MNXR2930_i | H(+) + 2 L-methionine zwitterion ⇌ S-methyl-L-methionine zwitterion + homocysteine zwitterion | intracellular | 2.1.1.10 | MetaCyc_GHEL_2966_MONOMER | -
Monocarboxylic acid amide amidohydrolase | H2O + monocarboxylic acid amide ⇌ H(+) + NH4(+) + fatty acid anion | intracellular | 3.5.1.4 | MetaCyc_GHEL_3731_MONOMER or MetaCyc_GHEL_1913_MONOMER or MetaCyc_GHEL_3320_MONOMER | -
Acyl-CoA hydrolase | H2O + acyl-CoA ⇌ H(+) + CoA + fatty acid anion | intracellular | 3.1.2.18, 3.1.2.19, 3.1.2.20 | MetaCyc_GHEL_67_MONOMER or MetaCyc_GHEL_2097_MONOMER | -
MNXR63220_i | H2O + fatty aldehyde + NAD(+) ⇌ H(+) + NADH(2-) + fatty acid anion | intracellular | 1.2.1.3 | MetaCyc_GHEL_609_MONOMER or MetaCyc_GHEL_4178_MONOMER or MetaCyc_GHEL_246_MONOMER or MetaCyc_GHEL_519_MONOMER or MetaCyc_GHEL_1411_MONOMER or MetaCyc_GHEL_1907_MONOMER or MetaCyc_GHEL_2417_MONOMER | -
MNXR63930_i | ATP + fatty acid anion + holo-[acyl-carrier protein] ⇌ diphosphate(3-) + AMP + a 2,3,4-saturated fatty acyl-[acp] | intracellular | 6.2.1.20 | MetaCyc_GHEL_3626_MONOMER | -
MNXR20330_i | H(+) + NADH(2-) + a trans-2-enoyl-[acyl-carrier protein] ⇌ a 2,3,4-saturated fatty acyl-[acp] + NAD(+) | intracellular | 1.3.1.9 | MetaCyc_GHEL_181_MONOMER | -
MNXR36837_i | CO(2) + a 3-oxoacyl-[acp] + holo-[acyl-carrier protein] ⇌ a 2,3,4-saturated fatty acyl-[acp] + a malonyl-[acp] | intracellular | 2.3.1.41 | - | -
MNXR20331_i | H(+) + a trans-2-enoyl-[acyl-carrier protein] + NADPH ⇌ NADP(+) + a 2,3,4-saturated fatty acyl-[acp] | intracellular | 1.3.1.10 | - | -
MNXR63931_i | a 1,2-diacylglycerol-3-phosphate + holo-[acyl-carrier protein] ⇌ 1-acyl-sn-glycerol 3-phosphate + a 2,3,4-saturated fatty acyl-[acp] | intracellular | 2.3.1.51 | MetaCyc_GHEL_125_MONOMER or MetaCyc_GHEL_2089_MONOMER | -
acyl-ACP:sn-glycerol-3-phosphate 1-O-acyltransferase | sn-glycerol 3-phosphate(2-) + acyl-[acyl-carrier protein] ⇌ 1-acyl-sn-glycerol 3-phosphate + holo-[acyl-carrier protein] | intracellular | 2.3.1.15 | - | -
acyl-ACP:1-acyl-sn-glycerol-3-phosphate 2-O-acyltransferase | a 1,2-diacylglycerol-3-phosphate + holo-[acyl-carrier protein] ⇌ 1-acyl-sn-glycerol 3-phosphate + acyl-[acyl-carrier protein] | intracellular | 2.3.1.51 | MetaCyc_GHEL_125_MONOMER or MetaCyc_GHEL_2089_MONOMER | -
acyl-[acyl-carrier-protein]:NAD+ oxidoreductase | H(+) + NADH(2-) + a trans-2-enoyl-[acyl-carrier protein] ⇌ NAD(+) + acyl-[acyl-carrier protein] | intracellular | 1.3.1.9 | MetaCyc_GHEL_181_MONOMER | -
RXN-13835 | acyl-[acyl-carrier protein] + a reduced flavodoxin + dioxygen ⇌ a 7-hydroxy-long-chain acyl-[acp]: + an oxidized flavodoxin + H2O | intracellular | - | - | -
MNXR24365_i | H2O + dATP + an oxidized flavodoxin ⇌ ATP + a reduced flavodoxin | intracellular | - | - | -
MNXR24366_i | H2O + dGTP(3-) + an oxidized flavodoxin ⇌ a reduced flavodoxin + GTP | intracellular | - | - | -
RXN-13837 | 7-oxoheptanoyl-[acyl-carrier-protein]: + an oxidized flavodoxin + H2O ⇌ a pimelyl-[acp] + a reduced flavodoxin + H(+) | intracellular | - | - | -
MNXR21513_i | H(+) + a pimelyl-[acp] + methanol ⇌ a pimelyl-[acp] methyl ester + H2O | intracellular | 3.1.1.85 | - | -
MNXR21512_i | H(+) + an enoylpimelyl-[acp] methyl ester + NADPH ⇌ a pimelyl-[acp] methyl ester + NADP(+) | intracellular | 1.3.1.10 | - | -
MNXR3146_i | H(+) + (S)-2-hydroxy-2-ethyl-3-oxobutanoate + NADPH ⇌ (2R,3R)-2,3-dihydroxy-3-methylpentanoate + NADP(+) | intracellular | 1.1.1.86 | MetaCyc_GHEL_1483_MONOMER | -
MNXR3338_i | 2 H2O + NADP(+) + 7-dehydrodesmosterol ⇌ H(+) + dioxygen + NADPH + 5alpha-cholesta-7,24-dien-3beta-ol | intracellular | 1.14.21.6, 1.3.3.2 | MetaCyc_GHEL_3629_MONOMER or MetaCyc_GHEL_3719_MONOMER or MetaCyc_GHEL_3736_MONOMER | -
MNXR63611_i | H(+) + 4-hydroxymuconic semialdehyde ⇌ hydroquinone + dioxygen | intracellular | 1.13.11.-, 1.13.11.66 | MetaCyc_GHEL_4328_MONOMER | -
MNXR20507_i | 2 H(+) + 5-chlorocarbonyl-4-hydroxy-penta-2,4-dienate ⇌ dioxygen + chlorohydroquinone | intracellular | - | MetaCyc_GHEL_4328_MONOMER | -
phytanoyl-CoA, 2-oxoglutarate:oxygen oxidoreductase (2-hydroxylating) | CO(2) + succinate(2-) + 2-hydroxyphytanoyl-CoA(4-) ⇌ 2-oxoglutarate + dioxygen + phytanoyl-CoA(4-) | intracellular | 1.14.11.18 | MetaCyc_GHEL_4267_MONOMER | -
2-Oxoglutarate dehydrogenase complex | CoA + 2-oxoglutarate + NAD(+) ⇌ NADH(2-) + CO(2) + succinyl-CoA(5-) | intracellular | 1.2.1.52, 1.2.4.2, 1.8.1.4, 2.3.1.61 | SJA_C1_20620 or SJA_C1_24290 or SJA_C1_24310 or SJA_C1_24320 | -
3-methyl-2-oxobutanoate:[dihydrolipoyllysine-residue (2-methylpropanoyl)transferase] lipoyllysine 2-oxidoreductase (decarboxylating, acceptor-2-methylpropanoylating) | H(+) + 3-methyl-2-oxobutanoate + Enzyme N6-(lipoyl)lysine ⇌ CO(2) + [Dihydrolipoyllysine-residue (2-methylpropanoyl)transferase] S-(2-methylpropanoyl)dihydrolipoyllysine | intracellular | 1.2.4.4 | SJA_C1_12990 or SJA_C1_13000 | -
(S)-3-Methyl-2-oxopentanoate:[dihydrolipoyllysine-residue (2-methylpropanoyl)transferase] lipoyllysine 2-oxidoreductase (decarboxylating, acceptor-2-methylpropanoylating) | H(+) + (S)-3-methyl-2-oxovalerate + Enzyme N6-(lipoyl)lysine ⇌ CO(2) + [Dihydrolipoyllysine-residue (2-methylpropanoyl)transferase] S-(2-methylbutanoyl)dihydrolipoyllysine | intracellular | 1.2.4.4 | SJA_C1_12990 or SJA_C1_13000 | -
4-methyl-2-oxopentanoate:[dihydrolipoyllysine-residue (2-methylpropanoyl)transferase] lipoyllysine 2-oxidoreductase (decarboxylating, acceptor-2-methylpropanoylating) | H(+) + 4-methyl-2-oxopentanoate + Enzyme N6-(lipoyl)lysine ⇌ CO(2) + [Dihydrolipoyllysine-residue (2-methylpropanoyl)transferase] S-(3-methylbutanoyl)dihydrolipoyllysine | intracellular | 1.2.4.4 | SJA_C1_12990 or SJA_C1_13000 | -
pyruvate:NAD+ 2-oxidoreductase (CoA-acetylating) | CoA + pyruvate + NAD(+) ⇌ NADH(2-) + CO(2) + acetyl-CoA(4-) | intracellular | 1.2.1.-, 1.2.1.51, 1.2.4.1, 1.8.1.4, 2.3.1.12 | SJA_C1_14490 or SJA_C1_14500 or SJA_C1_18660 or SJA_C1_18670 or SJA_C1_20620 or SJA_C1_20640 or SJA_C1_24290 or MetaCyc_GHEL_2475_MONOMER | -
Acetyl-CoA:carbon-dioxide ligase (ADP-forming) | acetyl-CoA(4-) + Carboxybiotin-carboxyl-carrier protein ⇌ malonyl-CoA(5-) + Holo-[carboxylase] | intracellular | 6.4.1.2 | SJA_C1_21380 or SJA_C1_23990 or SJA_C1_33200 or SJA_C1_33210 | -
biotin-carboxyl-carrier-protein:carbon-dioxide ligase (ADP-forming) | ATP + bicarbonate + Holo-[carboxylase] ⇌ Carboxybiotin-carboxyl-carrier protein + ADP + phosphate | intracellular | 6.3.4.14 | SJA_C1_33210 or SJA_C1_21380 or SJA_C1_23990 or SJA_C1_33200 | -
MNXR1597_i | H(+) + CoA + N(1)-acetylsperminium(3+) ⇌ acetyl-CoA(4-) + spermine(4+) | intracellular | 2.3.1.57, 2.6.1.29 | MetaCyc_GHEL_3577_MONOMER | -
MNXR20296_i | H(+) + CoA + Aliphatic-N-Acetyl-Diamines ⇌ an aliphatic α,ω-diamine + acetyl-CoA(4-) | intracellular | 2.3.1.57 | MetaCyc_GHEL_3577_MONOMER | -
MNXR4886_i | H(+) + CoA + N(1)-acetylspermidine ⇌ spermidine(3+) + acetyl-CoA(4-) | intracellular | 2.3.1.57 | - | -
MNXR22346_i | H2O + 3-[(3aS,4S,5R,7aS)-5-hydroxy-7a-methyl-1-oxo-octahydro-1H-inden-4-yl]-3-oxopropanoyl-CoA ⇌ H(+) + 3-[(3aS,4S,5R,7aS)-5-hydroxy-7a-methyl-1-oxo-octahydro-1H-indene-4-carboxylate + acetyl-CoA(4-) | intracellular | 3.1.2.- | - | -
MNXR63950_i | CoA + 3-oxo-5,6-dehydrosuberyl-CoA ⇌ acetyl-CoA(4-) + 2,3-dehydroadipyl-CoA | intracellular | 2.3.1.16, 2.3.1.n11 | MetaCyc_GHEL_3982_MONOMER | -
MNXR63951_i | H2O + 2,3-dehydroadipyl-CoA ⇌ 3-hydroxyadipyl-CoA | intracellular | 4.2.1.17 | MetaCyc_GHEL_3682_MONOMER or MetaCyc_GHEL_4011_MONOMER or MetaCyc_GHEL_218_MONOMER or MetaCyc_GHEL_2105_MONOMER or MetaCyc_GHEL_3764_MONOMER or MetaCyc_GHEL_3981_MONOMER or MetaCyc_GHEL_3986_MONOMER or MetaCyc_GHEL_3987_MONOMER or MetaCyc_GHEL_149_MONOMER or MetaCyc_GHEL_397_MONOMER or MetaCyc_GHEL_1363_MONOMER or MetaCyc_GHEL_1414_MONOMER or MetaCyc_GHEL_2107_MONOMER or MetaCyc_GHEL_2473_MONOMER or MetaCyc_GHEL_2756_MONOMER | -
MNXR55229_i | 3 H(+) + acetyl-CoA(4-) + 3-hydroxyadipyl-CoA ⇌ CoA + 2-[(1R,6S)-1,6-dihydroxycyclohexa-2,4-dien-1-yl]acetyl-coA + 2 H2O | intracellular | - | MetaCyc_GHEL_4011_MONOMER or MetaCyc_GHEL_2105_MONOMER | -
MNXR63213_i | CoA + 3-oxoadipyl-CoA(5-) ⇌ acetyl-CoA(4-) + succinyl-CoA | intracellular | 2.3.1.174 | MetaCyc_GHEL_1401_MONOMER | -
MNXR64196_i | H2O + (S)-2,3,4,5-tetrahydrodipicolinate(2-) + succinyl-CoA ⇌ CoA + L-2-succinylamino-6-oxoheptanedioate(3-) | intracellular | 2.3.1.117 | MetaCyc_GHEL_164_MONOMER | -
MNXR63343_i | H(+) + N(2)-succinyl-L-ornithinate(1-) + CoA ⇌ L-ornithinium(1+) + succinyl-CoA | intracellular | 2.3.1.109 | MetaCyc_GHEL_1788_MONOMER | -
MNXR61879_i | H(+) + CoA + N(2)-(3-carboxylatopropionyl)-L-arginine(1-) ⇌ L-argininium(1+) + succinyl-CoA | intracellular | 2.3.1.109 | MetaCyc_GHEL_1788_MONOMER | -
MNXR61836_i | H(+) + glycine + succinyl-CoA ⇌ CoA + CO(2) + 5-aminolevulinate | intracellular | 2.3.1.37 | MetaCyc_GHEL_1747_MONOMER | -
2-oxoglutarate:[dihydrolipoyllysine-residue succinyltransferase]-lipoyllysine 2-oxidoreductase (decarboxylating, acceptor-succinylating) | 2 H(+) + 2-oxoglutarate + Enzyme N6-(lipoyl)lysine ⇌ CO(2) + [Dihydrolipoyllysine-residue succinyltransferase] S-succinyldihydrolipoyllysine | intracellular | 1.2.4.2 | SJA_C1_20620 or SJA_C1_24290 or SJA_C1_24310 or SJA_C1_24320 | -
R09094 | H(+) + formate ⇌ CO(2) + H2 | intracellular | - | SJA_C2_01610 or SJA_C2_01620 or SJA_C2_01630 or SJA_C2_01640 | -
RXN-13158.c | NAD(+) + (2R,3S)-3-isopropylmalate(2-) ⇌ NADH(2-) + CO(2) + 4-methyl-2-oxopentanoate | intracellular | 1.1.1.85 | SJA_C1_22380 or MetaCyc_GHEL_2280_MONOMER | -
MNXR61624_i | CoA + 4-methyl-2-oxopentanoate + NAD(+) ⇌ NADH(2-) + CO(2) + isovaleryl-CoA | intracellular | 1.2.1.- | MetaCyc_GHEL_1318_MONOMER | -
MNXR61993_i | a [apo BCAA dehydrogenase E2 protein] N6-S-[3-methylbutanoyl]dihydrolipoyl-L-lysine + CoA ⇌ an [apo BCAA dehydrogenase E2 protein] N6-dihydrolipoyl-L-lysine + isovaleryl-CoA | intracellular | 2.3.1.168 | - | -
MNXR22918_i | H(+) + NADH(2-) + an [apo BCAA dehydrogenase E2 protein] N6-lipoyl-L-lysine ⇌ an [apo BCAA dehydrogenase E2 protein] N6-dihydrolipoyl-L-lysine + NAD(+) | intracellular | 1.8.1.4 | - | -
MNXR19382_i | isobutyryl-CoA + an [apo BCAA dehydrogenase E2 protein] N6-dihydrolipoyl-L-lysine ⇌ an [apo BCAA dehydrogenase E2 protein] N6-S-[2-methylpropanoyl]dihydrolipoyl-L-lysine + CoA | intracellular | 2.3.1.168 | - | -
MNXR61463_i | H(+) + 3-methyl-2-oxobutanoate + an [apo BCAA dehydrogenase E2 protein] N6-lipoyl-L-lysine ⇌ an [apo BCAA dehydrogenase E2 protein] N6-S-[2-methylpropanoyl]dihydrolipoyl-L-lysine + CO(2) | intracellular | 1.2.4.4 | MetaCyc_GHEL_1317_MONOMER or MetaCyc_GHEL_1318_MONOMER | -
MNXR64142_i | CO(2) + succinate(2-) + a 2-hydroxy-3-methyl-branched 2,3,4-saturated fatty acyl-CoA ⇌ 2-oxoglutarate + dioxygen + a 3-methyl-branched 2,3,4-saturated fatty acyl-CoA | intracellular | 1.14.11.- | MetaCyc_GHEL_4267_MONOMER | -
MNXR64141_i | diphosphate(3-) + AMP + a 3-methyl-branched 2,3,4-saturated fatty acyl-CoA ⇌ CoA + ATP + a 3-methyl-branched 2,3,4-saturated fatty acid | intracellular | 6.2.1.- | MetaCyc_GHEL_3985_MONOMER or MetaCyc_GHEL_211_MONOMER or MetaCyc_GHEL_244_MONOMER or MetaCyc_GHEL_394_MONOMER or MetaCyc_GHEL_1427_MONOMER | -
dTDP-4-amino-4,6-dideoxy-D-galactose:2-oxoglutarate aminotransferase | dTDP-4-amino-4,6-dideoxy-D-galactose + 2-oxoglutarate ⇌ dTDP-4-dehydro-6-deoxy-alpha-D-glucose + L-glutamate | intracellular | 2.6.1.-, 2.6.1.59 | - | -
MNXR37834_i | H2O + GDP-4-dehydro-6-deoxy-alpha-D-mannose(2-) + L-glutamate ⇌ 2 H(+) + GDP-D-perosamine + 2-oxoglutarate | intracellular | - | MetaCyc_GHEL_3078_MONOMER | -
MNXR19607_i | 2 H(+) + a [2-oxoglutarate dehydrogenase E2 protein] N6-lipoyl-L-lysine + 2-oxoglutarate ⇌ a [2-oxoglutarate dehydrogenase E2 protein] N6-S-succinyldihydrolipoyl-L-lysine + CO(2) | intracellular | 1.2.4.2 | MetaCyc_GHEL_2478_MONOMER | -
MNXR63852_i | H(+) + a [2-oxoglutarate dehydrogenase E2 protein] N6-dihydrolipoyl-L-lysine + succinyl-CoA ⇌ CoA + a [2-oxoglutarate dehydrogenase E2 protein] N6-S-succinyldihydrolipoyl-L-lysine | intracellular | 2.3.1.61 | MetaCyc_GHEL_2477_MONOMER | -
R03758 | 2 H(+) + L-2-amino-3-oxobutanoate ⇌ ammonioacetone + CO(2) | intracellular | 1.1.1.103 | - | -
MNXR37885_i | CO(2) + a 3-oxo-palmitoyl-[acp] + holo-[acyl-carrier protein] ⇌ a myristoyl-[acp] + a malonyl-[acp] | intracellular | 2.3.1.41 | - | -
MNXR37202_i | (KDO)2-(palmitoleoyl-myristoyl)-lipid A + holo-[acyl-carrier protein] ⇌ a myristoyl-[acp] + (KDO)2-(palmitoleoyl)-lipid IVA | intracellular | 2.3.1.- | - | -
MNXR37201_i | holo-[acyl-carrier protein] + Kdo2-lipid A(6-) ⇌ (KDO)2-(lauroyl)-lipid IVA + a myristoyl-[acp] | intracellular | 2.3.1.- | - | -
MNXR62884_i | ATP + myristate + holo-[acyl-carrier protein] ⇌ diphosphate(3-) + AMP + a myristoyl-[acp] | intracellular | 6.2.1.20 | MetaCyc_GHEL_3626_MONOMER | -
MNXR23953_i | H(+) + NADH(2-) + a trans tetradec-2-enoyl-[acp] ⇌ a myristoyl-[acp] + NAD(+) | intracellular | 1.3.1.9 | MetaCyc_GHEL_181_MONOMER | -
2-Propyn-1-al:NAD+ oxidoreductase | H2O + prop-2-ynal + NAD(+) ⇌ 2 H(+) + NADH(2-) + propynoate | intracellular | 1.2.1.3 | SJA_C1_05080 or SJA_C1_18760 or SJA_C2_05820 | -
MNXR24001_i | H2O + NAD(+) + 3-dimethylsulfoniopropionaldehyde ⇌ 2 H(+) + NADH(2-) + S,S-dimethyl-beta-propiothetin | intracellular | 1.2.1.3 | MetaCyc_GHEL_609_MONOMER or MetaCyc_GHEL_4178_MONOMER or MetaCyc_GHEL_246_MONOMER or MetaCyc_GHEL_519_MONOMER or MetaCyc_GHEL_1411_MONOMER or MetaCyc_GHEL_1907_MONOMER or MetaCyc_GHEL_2417_MONOMER | -
MNXR4977_i | H(+) + NADH(2-) + D-tagaturonate ⇌ D-altronate + NAD(+) | intracellular | 1.1.1.58 | MetaCyc_GHEL_3937_MONOMER | -
MNXR22555_i | H2O + D-glyceraldehyde 3-phosphate + NAD(+) ⇌ 2 H(+) + NADH(2-) + 3-phospho-D-glycerate | intracellular | 1.2.1.3 | MetaCyc_GHEL_609_MONOMER or MetaCyc_GHEL_4178_MONOMER or MetaCyc_GHEL_246_MONOMER or MetaCyc_GHEL_519_MONOMER or MetaCyc_GHEL_1411_MONOMER or MetaCyc_GHEL_1907_MONOMER or MetaCyc_GHEL_2417_MONOMER | -
MNXR62414_i | 2 H(+) + NADH(2-) + (2-trans-6-trans)-farnesoate ⇌ (2E,6E)-farnesal + H2O + NAD(+) | intracellular | 1.2.1.3 | MetaCyc_GHEL_4178_MONOMER or MetaCyc_GHEL_246_MONOMER or MetaCyc_GHEL_519_MONOMER or MetaCyc_GHEL_1411_MONOMER or MetaCyc_GHEL_1907_MONOMER or MetaCyc_GHEL_2417_MONOMER | -
MNXR20704_i | H2O + octanal + NAD(+) ⇌ 2 H(+) + NADH(2-) + octanoate | intracellular | 1.2.1.3 | MetaCyc_GHEL_4178_MONOMER or MetaCyc_GHEL_246_MONOMER or MetaCyc_GHEL_519_MONOMER or MetaCyc_GHEL_1411_MONOMER or MetaCyc_GHEL_1907_MONOMER or MetaCyc_GHEL_2417_MONOMER | -
R04049 | H(+) + NADH(2-) + 3-dehydro-2-deoxy-D-gluconate ⇌ 2-deoxy-D-gluconate + NAD(+) | intracellular | 1.1.1.125 | MetaCyc_GHEL_1421_MONOMER | -
MNXR61460_i | H(+) + NADH(2-) + bicarbonate + propanoyl-CoA ⇌ CoA + H2O + 2-methyl-3-oxopropanoate + NAD(+) | intracellular | 1.2.1.27 | MetaCyc_GHEL_3640_MONOMER | -
MNXR62331_i | H(+) + NADH(2-) + bicarbonate + propanoyl-CoA ⇌ CoA + H2O + NAD(+) + (S)-methylmalonate semialdehyde | intracellular | 1.2.1.27 | - | -
RXN-14056 | (R)-methylmalonate-semialdehyde ⇌ (S)-methylmalonate semialdehyde | intracellular | - | - | -
MNXR64148_i | H2O + fatty aldehyde + NAD(+) ⇌ 2 H(+) + NADH(2-) + a straight chain 2,3,4-saturated fatty acid | intracellular | 1.2.1.- | MetaCyc_GHEL_609_MONOMER | -
MNXR64149_i | diphosphate(3-) + AMP + a straight chain 2,3,4-saturated fatty acyl CoA ⇌ CoA + ATP + a straight chain 2,3,4-saturated fatty acid | intracellular | 6.2.1.- | MetaCyc_GHEL_3985_MONOMER or MetaCyc_GHEL_211_MONOMER or MetaCyc_GHEL_244_MONOMER or MetaCyc_GHEL_394_MONOMER or MetaCyc_GHEL_1427_MONOMER | -
MNXR22908_i | H(+) + NADH(2-) + 2-methylbutanal ⇌ 2-methylbutan-1-ol + NAD(+) | intracellular | 1.1.1.1 | MetaCyc_GHEL_3996_MONOMER or MetaCyc_GHEL_209_MONOMER or MetaCyc_GHEL_3678_MONOMER or MetaCyc_GHEL_3884_MONOMER or MetaCyc_GHEL_4106_MONOMER or MetaCyc_GHEL_4320_MONOMER or MetaCyc_GHEL_518_MONOMER or MetaCyc_GHEL_1394_MONOMER or MetaCyc_GHEL_1413_MONOMER | -
RXN-13872 | NAD(+) ⇌ cyclic ADP-ribose: C15H20N5O13P2 + nicotinamide | intracellular | - | - | -
RXN-13873 | cyclic ADP-ribose: C15H20N5O13P2 + H2O ⇌ ADP-D-ribose + H(+) | intracellular | - | - | -
MNXR21032_i | H(+) + NADH(2-) + (5-hydroxyindol-3-yl)acetaldehyde ⇌ NAD(+) + 5-hydroxytryptophol | intracellular | 1.1.1.1 | MetaCyc_GHEL_3996_MONOMER or MetaCyc_GHEL_209_MONOMER or MetaCyc_GHEL_3678_MONOMER or MetaCyc_GHEL_3884_MONOMER or MetaCyc_GHEL_4106_MONOMER or MetaCyc_GHEL_4320_MONOMER or MetaCyc_GHEL_518_MONOMER or MetaCyc_GHEL_1394_MONOMER or MetaCyc_GHEL_1413_MONOMER | -
MNXR23934_i | H(+) + NADH(2-) + a trans-octadec-2-enoyl-[acp] ⇌ a stearoyl-[acp] + NAD(+) | intracellular | 1.3.1.9 | MetaCyc_GHEL_181_MONOMER | -
MNXR62886_i | stearate + ATP + holo-[acyl-carrier protein] ⇌ diphosphate(3-) + AMP + a stearoyl-[acp] | intracellular | 6.2.1.20 | - | -
MNXR62451_i | H(+) + NADPH + a stearoyl-[acp] ⇌ octadecanal + NADP(+) + holo-[acyl-carrier protein] | intracellular | 1.2.1.80 | - | -
MNXR62898_i | H2O + octadecanal ⇌ H(+) + heptadecane + formate | intracellular | 4.1.99.- | - | -
Octadecanal alkane-lyase | H2O + heptadecane + formate + 2 NADP(+) ⇌ H(+) + octadecanal + dioxygen + 2 NADPH | intracellular | 4.1.99.5 | - | -
MNXR61977_i | 2 H(+) + 3 AH2 + heme b + 3 dioxygen ⇌ Fe(2+) + 3 H2O + biliverdin(2-) + carbon monoxide + 3 an oxidized electron acceptor | intracellular | 1.14.99.3 | MetaCyc_GHEL_3305_MONOMER | -
succinate:acceptor oxidoreductase | AH2 + fumarate(2-) ⇌ succinate(2-) + an oxidized electron acceptor | intracellular | 1.3.99.1 | SJA_C1_10710 or SJA_C1_10720 or SJA_C1_10730 or SJA_C1_24370 or MetaCyc_GHEL_2483_MONOMER | -
MNXR62038_i | chloroacetaldehyde + AH2 ⇌ 2-chloroethanol + an oxidized electron acceptor | intracellular | 1.1.99.- | - | -
MNXR62680_i | AH2 + (2E)-3-[(3aS,4S,5R,7aS)-5-hydroxy-7a-methyl-1-oxo-octahydro-1H-inden-4-yl]prop-2-enoyl-CoA ⇌ 5-hydroxy-3-[(3aS,4S,5R,7aS)-7a-methyl-1,5-dioxo-octahydro-1H-inden-4-yl]propanoyl-CoA + an oxidized electron acceptor | intracellular | 1.3.99.- | MetaCyc_GHEL_407_MONOMER | -
MNXR22342_i | H(+) + NADPH + 3-[(3aS,4S,7aS)-7a-methyl-1,5-dioxo-octahydro-1H-inden-4-yl]propanoyl-CoA ⇌ 5-hydroxy-3-[(3aS,4S,5R,7aS)-7a-methyl-1,5-dioxo-octahydro-1H-inden-4-yl]propanoyl-CoA + NADP(+) | intracellular | 1.1.1.145 | - | -
MNXR6719_i | H(+) + NADPH + 5-dehydro-D-gluconate ⇌ L-idonate + NADP(+) | intracellular | 1.1.1.128, 1.1.1.264 | - | -
RXN-14014 | (4S)-4-hydroxy-2,3,4,5-tetrahydro-(2S)-dipicolinate + NADPH + H(+) ⇌ (S)-2,3,4,5-tetrahydrodipicolinate(2-) + NADP(+) + H2O | intracellular | - | MetaCyc_GHEL_1986_MONOMER | -
protein-dithiol:NADP+ oxidoreductase | H(+) + [protein]-disulfide + NADPH ⇌ [protein]-dithiol + NADP(+) | intracellular | 1.8.1.8 | MetaCyc_GHEL_2623_MONOMER | -
RXN-14050 | 1-pyrroline-3-hydroxy-5-carboxylate + NADP(+) + 2 H2O ⇌ NADPH + H(+) + 4-hydroxy-L-glutamate: C5H8NO5 | intracellular | - | MetaCyc_GHEL_3661_MONOMER | -
n-alkanal:NADP+ 2-oxidoreductase | H(+) + a 2-alkenal + NADPH ⇌ an n-alkanal + NADP(+) | intracellular | 1.3.1.74 | MetaCyc_GHEL_1904_MONOMER | -
RXN-13991 | a 7,8-dihydroxy-long-chain acyl-[acp]: + dioxygen + a reduced flavodoxin ⇌ 7-oxoheptanoyl-[acyl-carrier-protein]: + an n-alkanal + 2 H2O + an oxidized flavodoxin | intracellular | - | - | -
RXN-13834 | acyl-[acyl-carrier protein] + 2 a reduced flavodoxin + 3 dioxygen ⇌ a pimelyl-[acp] + an n-alkanal + 2 an oxidized flavodoxin + 3 H2O + H(+) | intracellular | - | - | -
MNXR37414_i | H(+) + a pimelyl-[acp] + L-alanine zwitterion ⇌ 8-amino-7-oxononanoic acid zwitterion + CO(2) + holo-[acyl-carrier protein] | intracellular | 2.3.1.47 | MetaCyc_GHEL_283_MONOMER or MetaCyc_GHEL_2825_MONOMER | -
MNXR37224_i | (KDO)2-(palmitoleoyl)-lipid IVA + holo-[acyl-carrier protein] ⇌ a palmitoleoyl-[acp] + (KDO)2-lipid IVA | intracellular | 2.3.1.- | - | -
MNXR37888_i | H2O + a palmitoleoyl-[acp] ⇌ H(+) + holo-[acyl-carrier protein] + palmitoleate | intracellular | 3.1.2.14 | - | -
MNXR54932_i | ATP + laurate + holo-[acyl-carrier protein] ⇌ diphosphate(3-) + AMP + a dodecanoyl-[acp] | intracellular | 6.2.1.20 | MetaCyc_GHEL_3626_MONOMER | -
MNXR23952_i | H(+) + NADH(2-) + a trans dodec-2-enoyl-[acp] ⇌ a dodecanoyl-[acp] + NAD(+) | intracellular | 1.3.1.9 | - | -
MNXR37884_i | CO(2) + a 3-oxo-myristoyl-[acp] + holo-[acyl-carrier protein] ⇌ a dodecanoyl-[acp] + a malonyl-[acp] | intracellular | 2.3.1.41 | - | -
MNXR37883_i | CO(2) + a 3-oxo-dodecanoyl-[acp] + holo-[acyl-carrier protein] ⇌ a decanoyl-[acp] + a malonyl-[acp] | intracellular | 2.3.1.41 | - | -
MNXR23951_i | H(+) + NADH(2-) + a trans-Δ2-decenoyl-[acp] ⇌ a decanoyl-[acp] + NAD(+) | intracellular | 1.3.1.9 | - | -
MNXR23949_i | H(+) + NADH(2-) + a trans hex-2-enoyl-[acp] ⇌ a hexanoyl-[acp] + NAD(+) | intracellular | 1.3.1.9 | - | -
MNXR37881_i | CO(2) + a 3-oxo-octanoyl-[acp] + holo-[acyl-carrier protein] ⇌ a malonyl-[acp] + a hexanoyl-[acp] | intracellular | 2.3.1.41 | - | -
MNXR37882_i | CO(2) + a 3-oxo-decanoyl-[acp] + holo-[acyl-carrier protein] ⇌ an octanoyl-[acp] + a malonyl-[acp] | intracellular | 2.3.1.41 | - | -
MNXR37668_i | ATP + octanoate + holo-[acyl-carrier protein] ⇌ diphosphate(3-) + AMP + an octanoyl-[acp] | intracellular | 6.2.1.20 | MetaCyc_GHEL_3626_MONOMER | -
MNXR23950_i | H(+) + NADH(2-) + a trans oct-2-enoyl-[acp] ⇌ an octanoyl-[acp] + NAD(+) | intracellular | 1.3.1.9 | - | -
MNXR62757_i | holo-[acyl-carrier protein] + a [glycine-cleavage complex H protein] N6-octanoyl-L-lysine ⇌ an octanoyl-[acp] + glycine cleavage system lipoyl carrier | intracellular | 2.3.1.181 | MetaCyc_GHEL_3110_MONOMER | -
MNXR63989_i | an octanoyl-[acp] + lipoylprotein ⇌ a [lipoyl-carrier protein] N6-octanoyl-L-lysine + holo-[acyl-carrier protein] | intracellular | 2.3.1.181 | MetaCyc_GHEL_3110_MONOMER | -
MNXR62756_i | a [glycine-cleavage complex H protein] N6-octanoyl-L-lysine + lipoylprotein ⇌ a [lipoyl-carrier protein] N6-octanoyl-L-lysine + glycine cleavage system lipoyl carrier | intracellular | 2.3.1.- | - | -
MNXR63877_i | ATP + octanoate + lipoylprotein ⇌ diphosphate(3-) + AMP + a [lipoyl-carrier protein] N6-octanoyl-L-lysine | intracellular | - | - | -
MNXR63990_i | 2 5'-deoxyadenosine + 2 L-methionine zwitterion + a [lipoyl-carrier protein] N6-lipoyl-L-lysine ⇌ 2 S-adenosyl-L-methionine + a [lipoyl-carrier protein] N6-octanoyl-L-lysine + 2 hydrogen sulfide | intracellular | 2.8.1.8 | MetaCyc_GHEL_1705_MONOMER | -
MNXR23710_i | H(+) + S-adenosyl-L-homocysteine + menaquinol-6 ⇌ S-adenosyl-L-methionine + demethylmenaquinol-6 | intracellular | 2.1.1.163 | MetaCyc_GHEL_3947_MONOMER or MetaCyc_GHEL_224_MONOMER or MetaCyc_GHEL_240_MONOMER or MetaCyc_GHEL_241_MONOMER | -
MNXR52141_i | S-adenosyl-L-homocysteine + a menaquinone ⇌ a demethylmenaquinone + S-adenosyl-L-methionine | intracellular | 2.1.1.-, 2.1.1.163 | MetaCyc_GHEL_3947_MONOMER or MetaCyc_GHEL_224_MONOMER or MetaCyc_GHEL_240_MONOMER or MetaCyc_GHEL_241_MONOMER | -
MNXR23773_i | H(+) + menaquinol-10 + S-adenosyl-L-homocysteine ⇌ S-adenosyl-L-methionine + demethylmenaquinol-10 | intracellular | 2.1.1.163 | MetaCyc_GHEL_3947_MONOMER or MetaCyc_GHEL_224_MONOMER or MetaCyc_GHEL_240_MONOMER or MetaCyc_GHEL_241_MONOMER | -
MNXR62488_i | H(+) + menaquinol-7 + S-adenosyl-L-homocysteine ⇌ S-adenosyl-L-methionine + demethylmenaquinol-7 | intracellular | 2.1.1.163 | MetaCyc_GHEL_3947_MONOMER or MetaCyc_GHEL_224_MONOMER or MetaCyc_GHEL_240_MONOMER or MetaCyc_GHEL_241_MONOMER | -
MNXR63708_i | H(+) + all-trans-Heptaprenyl diphosphate + 1,4-dihydroxy-2-naphthoate ⇌ diphosphate(3-) + CO(2) + demethylmenaquinol-7 | intracellular | 2.5.1.74 | - | -
4-(phosphonooxy)threonine:NAD oxidoreductase | NADH(2-) + 3-ammonio-2-oxopropyl phosphate(1-) + CO(2) ⇌ 4-(phosphonooxy)-L-threonine + NAD(+) | intracellular | 1.1.1.262 | MetaCyc_GHEL_2603_MONOMER | -
MNXR22890_i | H(+) + NADH(2-) + isobutyraldehyde ⇌ isobutanol + NAD(+) | intracellular | 1.1.1.1 | MetaCyc_GHEL_3996_MONOMER or MetaCyc_GHEL_209_MONOMER or MetaCyc_GHEL_3678_MONOMER or MetaCyc_GHEL_3884_MONOMER or MetaCyc_GHEL_4106_MONOMER or MetaCyc_GHEL_4320_MONOMER or MetaCyc_GHEL_518_MONOMER or MetaCyc_GHEL_1394_MONOMER or MetaCyc_GHEL_1413_MONOMER | -
MNXR23948_i | H(+) + NADH(2-) + a crotonyl-[acp] ⇌ a butyryl-[acp] + NAD(+) | intracellular | 1.3.1.9 | MetaCyc_GHEL_181_MONOMER | -
MNXR37880_i | CO(2) + a 3-oxo-hexanoyl-[acp] + holo-[acyl-carrier protein] ⇌ a butyryl-[acp] + a malonyl-[acp] | intracellular | 2.3.1.41 | - | -
MNXR37315_i | a 3-oxo-cis-Δ7-tetradecenoyl-[acp] + CO(2) + holo-[acyl-carrier protein] ⇌ a cis-Δ5-dodecenoyl-[acp] + a malonyl-[acp] | intracellular | 2.3.1.41 | - | -
MNXR24132_i | H(+) + a trans-Δ3-cis-Δ5-dodecenoyl-[acp] + NADPH ⇌ a cis-Δ5-dodecenoyl-[acp] + NADP(+) | intracellular | 1.3.1.10 | - | -
D-Gluconate:NADP+ 5-oxidoreductase | H(+) + NADPH + 5-dehydro-D-gluconate ⇌ D-gluconate + NADP(+) | intracellular | 1.1.1.69 | MetaCyc_GHEL_4147_MONOMER or MetaCyc_GHEL_395_MONOMER or MetaCyc_GHEL_1902_MONOMER | -
D-Gluconate:acceptor 2-oxidoreductase | AH2 + 2-dehydro-D-gluconate ⇌ D-gluconate + an oxidized electron acceptor | intracellular | 1.1.99.3 | - | -
ammonia monooxygenase | H2O + hydroxylamine + an oxidized electron acceptor ⇌ NH4(+) + AH2 + dioxygen | intracellular | 1.14.99.39 | - | -
MNXR62055_i | H2O + 3-demethylubiquinol-8 + an oxidized electron acceptor ⇌ 5-methoxy-2-methyl-3-octaprenylhydroquinone + AH2 + dioxygen | intracellular | 1.14.-.- | MetaCyc_GHEL_3442_MONOMER | -
MNXR36762_i | H(+) + 5-methoxy-2-methyl-3-octaprenylhydroquinone + S-adenosyl-L-homocysteine ⇌ S-adenosyl-L-methionine + 6-methoxy-2-octaprenylhydroquinone | intracellular | 2.1.1.201 | MetaCyc_GHEL_834_MONOMER | -
MNXR36761_i | H2O + NADP(+) + 6-methoxy-2-octaprenylhydroquinone ⇌ H(+) + 2-methoxy-6-(all-trans-octaprenyl)phenol + dioxygen + NADPH | intracellular | 1.14.13.- | MetaCyc_GHEL_3442_MONOMER | -
RXN-13907 | L-phenylalanine + 10-formyltetrahydrofolate(2-) + dioxygen ⇌ L-tyrosine zwitterion + 10-formyltetrahydrofolate-4a-carbinolamine: C20H21N7O8 | intracellular | - | MetaCyc_GHEL_3624_MONOMER | -
R07465 | 2-iminoacetate + C15815 + L-tyrosine zwitterion ⇌ 4-methyl-5-(2-phosphonatooxyethyl)thiazole(2-) | intracellular | - | SJA_C1_33180 | -
R07464 | 4-methyl-5-(2-phosphonatooxyethyl)thiazole(2-) ⇌ C15815 + 1-deoxy-D-xylulose 5-phosphate(2-) + L-tyrosine zwitterion | intracellular | - | SJA_C1_33180 | -
MNXR24802_i | 2-iminoacetate + 1-deoxy-D-xylulose 5-phosphate(2-) + a thiocarboxy-adenylated-[ThiS-Protein] ⇌ a ThiS sulfur-carrier protein + 2 H2O + (R,Z)- 2-(2-carboxy-4-methylthiazol-5(2H)-ylidene)ethyl phosphate | intracellular | 2.8.1.10 | - | -
MNXR24017_i | diphosphate(3-) + a carboxy-adenylated-[ThiS sulfur-carrier protein] ⇌ a ThiS sulfur-carrier protein + ATP | intracellular | 2.7.7.73 | - | -
MNXR62641_i | 2 H(+) + 2-Methyl-4-amino-5-hydroxymethylpyrimidine diphosphate + (R,Z)- 2-(2-carboxy-4-methylthiazol-5(2H)-ylidene)ethyl phosphate ⇌ diphosphate(3-) + CO(2) + thiamine(1+) monophosphate(2-) | intracellular | 2.5.1.3 | MetaCyc_GHEL_12_MONOMER or MetaCyc_GHEL_1335_MONOMER | -
MNXR24112_i | H(+) + pyruvate + a [pyruvate dehydrogenase E2 protein] N6-lipoyl-L-lysine ⇌ CO(2) + a [pyruvate dehydrogenase E2 protein] N6-S-acetyldihydrolipoyl-L-lysine | intracellular | 1.2.4.1 | MetaCyc_GHEL_1471_MONOMER or MetaCyc_GHEL_1472_MONOMER or MetaCyc_GHEL_1897_MONOMER or MetaCyc_GHEL_1898_MONOMER | -
MNXR62612_i | Thiamine diphosphate + a [pyruvate dehydrogenase E2 protein] N6-S-acetyldihydrolipoyl-L-lysine ⇌ a [pyruvate dehydrogenase E2 protein] N6-lipoyl-L-lysine + 2-Hydroxyethyl-ThPP | intracellular | - | MetaCyc_GHEL_1471_MONOMER or MetaCyc_GHEL_1472_MONOMER or MetaCyc_GHEL_1897_MONOMER or MetaCyc_GHEL_1898_MONOMER | -
MNXR24110_i | H(+) + NADH(2-) + a [pyruvate dehydrogenase E2 protein] N6-lipoyl-L-lysine ⇌ a [pyruvate dehydrogenase E2 protein] N6-dihydrolipoyl-L-lysine + NAD(+) | intracellular | 1.8.1.4 | - | -
MNXR24111_i | CoA + a [pyruvate dehydrogenase E2 protein] N6-S-acetyldihydrolipoyl-L-lysine ⇌ a [pyruvate dehydrogenase E2 protein] N6-dihydrolipoyl-L-lysine + acetyl-CoA(4-) | intracellular | 2.3.1.12 | MetaCyc_GHEL_1319_MONOMER or MetaCyc_GHEL_2098_MONOMER | -
MNXR29307_i | acetyl-CoA(4-) + 4-hydroxybenzaldehyde ⇌ 3-(4-hydroxyphenyl)-3-hydroxy-propionyl-CoA | intracellular | 4.1.2.- | MetaCyc_GHEL_2107_MONOMER | -
MNXR21331_i | H(+) + NADH(2-) + 4-hydroxybenzoyl-acetyl-CoA ⇌ 3-(4-hydroxyphenyl)-3-hydroxy-propionyl-CoA + NAD(+) | intracellular | 1.1.1.35 | MetaCyc_GHEL_154_MONOMER or MetaCyc_GHEL_219_MONOMER or MetaCyc_GHEL_3980_MONOMER or MetaCyc_GHEL_3992_MONOMER or MetaCyc_GHEL_393_MONOMER or MetaCyc_GHEL_1402_MONOMER or MetaCyc_GHEL_1409_MONOMER or MetaCyc_GHEL_2114_MONOMER | -